One subsystem of Path2Models BMID000000140974, a genome-scale metabolic model of Nitrosomonas eutropha (strain C91): 3 reactions and 3 genes.
The model assigns no subsystems; reactions are grouped by the KEGG pathway of their KEGG reaction, so a group may be only a fragment of its pathway. Arrows are two-way because the pipeline did not curate directions.

1. L-Valine:2-oxoglutarate aminotransferase, EC 2.6.1.42, 2.6.1.6
   3-methyl-2-oxobutanoate + L-glutamate ⇌ L-valine zwitterion + 2-oxoglutarate  (intracellular)
   Genes: Neut_2005 or Neut_0866 or MetaCyc_GHT6_2043_MONOMER

2. L-Isoleucine:2-oxoglutarate aminotransferase, EC 2.6.1.42, 2.6.1.67
   2-oxoglutarate + L-isoleucine zwitterion ⇌ (S)-3-methyl-2-oxovalerate + L-glutamate  (intracellular)
   Genes: Neut_2005 or MetaCyc_GHT6_2043_MONOMER

3. L-Leucine:2-oxoglutarate aminotransferase, EC 2.6.1.42, 2.6.1.6, 2.6.1.67
   4-methyl-2-oxopentanoate + L-glutamate ⇌ L-leucine zwitterion + 2-oxoglutarate  (intracellular)
   Genes: Neut_2005 or MetaCyc_GHT6_2043_MONOMER

Subsystem: Glucosinolate biosynthesis